Path2Models BMID000000141438: Methane metabolism
Organism: Rickettsia heilongjiangensis (strain ATCC VR-1524 / 054)
10 reactions and 10 genes.
The model assigns no subsystems; reactions are grouped by the KEGG pathway of their KEGG reaction, so a group may be only a fragment of its pathway. Arrows are two-way because the pipeline did not curate directions.

reaction | equation | compartment | EC | gene rule | PMID
(S)-malate:NAD+ oxidoreductase | H(+) + NADH(2-) + oxaloacetate <-> NAD(+) + (S)-malate | intracellular | 1.1.1.299, 1.1.1.37, 1.1.1.38 | Rh054_02960 or MetaCyc_GI4V_536_MONOMER | -
pyruvate:ferredoxin 2-oxidoreductase (CoA-acetylating) | H(+) + CO(2) + reduced ferredoxin + acetyl-CoA(4-) <-> CoA + oxidized ferredoxin + pyruvate | intracellular | 1.2.7.-, 1.2.7.1 | Rh054_01970 or Rh054_01975 or Rh054_03905 or Rh054_04095 or Rh054_06745 | -
ATP:pyruvate,water phosphotransferase | H2O + pyruvate + ATP <-> 2 H(+) + AMP + phosphoenolpyruvate + phosphate | intracellular | 2.7.9.2 | MetaCyc_GI4V_688_MONOMER | -
2-phospho-D-glycerate hydro-lyase (phosphoenolpyruvate-forming) | H2O + phosphoenolpyruvate <-> 2-phospho-D-glycerate | intracellular | 4.2.1.11 | - | -
2-Phospho-D-glycerate 2,3-phosphomutase | 3-phospho-D-glycerate <-> 2-phospho-D-glycerate | intracellular | 5.4.2.1, 5.4.2.4 | - | -
D-Fructose-1,6-bisphosphate 1-phosphohydrolase | H2O + D-fructofuranose 1,6-bisphosphate(4-) <-> beta-D-fructofuranose 6-phosphate(2-) + phosphate | intracellular | 3.1.3.11 | - | -
D-fructose-1,6-bisphosphate D-glyceraldehyde-3-phosphate-lyase (glycerone-phosphate-forming) | D-fructofuranose 1,6-bisphosphate(4-) <-> D-glyceraldehyde 3-phosphate + glycerone phosphate | intracellular | 4.1.2.13 | - | -
5,10-Methylenetetrahydrofolate:glycine hydroxymethyltransferase | (6R)-5,10-methylenetetrahydrofolate + H2O + glycine <-> L-serine + (6S)-5,6,7,8-tetrahydrofolate | intracellular | 2.1.2.1 | Rh054_06295 or MetaCyc_GI4V_1123_MONOMER | -
5,10-methylenetetrahydromethanopterin:glycine hydroxymethyltransferase | H2O + glycine + 5,10-methylenetetrahydromethanopterin(3-) <-> L-serine + 5,6,7,8-tetrahydromethanopterin(3-) | intracellular | 2.1.2.-, 2.1.2.1 | Rh054_06295 | -
L-Serine:glyoxylate aminotransferase | L-serine + glyoxylate <-> glycine + 3-hydroxypyruvate | intracellular | 2.6.1.45 | Rh054_06295 | -